One subsystem of AGORA2 Finegoldia magna ACS 171 V Col3, a genome-scale metabolic model of Finegoldia magna ACS 171 V Col3, version 2.01: 20 reactions and 13 genes.

1. aspartate carbamoyltransferase, EC 2.1.3.2
   L-aspartate + Carbamoyl phosphate -> N-Carbamoyl-L-aspartate + proton + hydrogenphosphate  (cytosol)
   Genes: 768713.4.1227_5.peg

2. Dihydroorotase, EC 3.5.2.3
   (S)-dihydroorotate + Water <-> N-Carbamoyl-L-aspartate + proton  (cytosol)
   Genes: 768713.4.1225_6.peg

3. CTP Synthase (Glutamine), EC 6.3.4.2
   ATP + L-glutamine + Water + UTP -> ADP + CTP + L-glutamate + 2 proton + hydrogenphosphate  (cytosol)
   Genes: 768713.4.795_19.peg

4. Orotidine-5-phosphate pyrophosphate phosphoribosyltransferase, EC 2.4.2.10
   Orotate + 5-Phospho-alpha-D-ribose 1-diphosphate -> Orotidine 5-phosphate + Diphosphate  (cytosol)
   Genes: 768713.4.1221_13.peg

5. Orotidine-5-Phosphate Decarboxylase, EC 4.1.1.23
   proton + Orotidine 5-phosphate -> Carbon dioxide + UMP  (cytosol)
   Genes: 768713.4.1224_14.peg

6. Uridine Kinase (ATP:Uridine), EC 2.7.1.213, 2.7.1.48
   ATP + Uridine -> ADP + proton + UMP  (cytosol)
   Genes: HMPREF9261_RS00700 or HMPREF9261_RS06835

7. cytidine kinase (dCTP:Cytidine), EC 2.7.1.48
   Cytidine + dCTP -> CMP + dCDP + proton  (cytosol)
   Genes: HMPREF9261_RS00700

8. cytidine kinase (dUTP:Cytidine), EC 2.7.1.48
   Cytidine + dUTP -> CMP + dUDP + proton  (cytosol)
   Genes: HMPREF9261_RS00700

9. cytidine kinase (dATP:Cytidine), EC 2.7.1.48
   Cytidine + dATP -> CMP + dADP + proton  (cytosol)
   Genes: HMPREF9261_RS00700

10. cytidine kinase (dGTP:Cytidine), EC 2.7.1.48
   Cytidine + dGTP -> CMP + dGDP + proton  (cytosol)
   Genes: HMPREF9261_RS00700

11. cytidine kinase (dTTP:Cytidine), EC 2.7.1.48
   Cytidine + dTTP -> CMP + dTDP + proton  (cytosol)
   Genes: HMPREF9261_RS00700

12. uridine kinase (GTP:Uridine), EC 2.7.1.48
   GTP + Uridine -> GDP + proton + UMP  (cytosol)
   Genes: HMPREF9261_RS00700 or HMPREF9261_RS06835

13. uridine kinase (ITP:Uridine), EC 2.7.1.48
   ITP(3-) + Uridine -> proton + IDP(3-) + UMP  (cytosol)
   Genes: HMPREF9261_RS00700 or HMPREF9261_RS06835

14. uridine kinase (UTP:Uridine), EC 2.7.1.48
   Uridine + UTP -> proton + UDP + UMP  (cytosol)
   Genes: HMPREF9261_RS00700

15. uridine kinase (dCTP:Uridine), EC 2.7.1.48
   dCTP + Uridine -> dCDP + proton + UMP  (cytosol)
   Genes: HMPREF9261_RS00700

16. uridine kinase (dUTP:Uridine), EC 2.7.1.48
   dUTP + Uridine -> dUDP + proton + UMP  (cytosol)
   Genes: HMPREF9261_RS00700

17. uridine kinase (dATP:Uridine), EC 2.7.1.48
   dATP + Uridine -> dADP + proton + UMP  (cytosol)
   Genes: HMPREF9261_RS00700

18. uridine kinase (dGTP:Uridine), EC 2.7.1.48
   dGTP + Uridine -> dGDP + proton + UMP  (cytosol)
   Genes: HMPREF9261_RS00700

19. uridine kinase (dTTP:Uridine), EC 2.7.1.48
   dTTP + Uridine -> dTDP + proton + UMP  (cytosol)
   Genes: HMPREF9261_RS00700

20. yUMP synthetase, EC 4.2.1.70
   alpha-D-Ribose 5-phosphate + uracil <-> Water + Pseudouridine 5-phosphate  (cytosol)
   Genes: (HMPREF9261_RS00885 and HMPREF9261_RS05970) or (unknown gene and HMPREF9261_RS03750 and unknown genes and HMPREF9261_RS05620 and (HMPREF9261_RS06840 or HMPREF9261_RS06620))

Subsystem: Pyrimidine synthesis